# Cardiolipin Biosynthesis CL(14:0/16:1(11Z)/16:1(9Z)/18:1(11Z)) (PW009080)

Organism: Saccharomyces cerevisiae S288C
Source: YMDB

## Proteins
Probable 1-acyl-sn-glycerol-3-phosphate acyltransferase (SLC1, YDL052C, P33333); Glycerol-3-phosphate O-acyltransferase 1 (GPT1, YBL011W, P32784); Glycerol-3-phosphate O-acyltransferase 2 (GPT2, YKR067W, P36148); Lysophospholipid acyltransferase (ALE1, YOR175C, Q08548); CDP-diacylglycerol--glycerol-3-phosphate 3-phosphatidyltransferase (PGS1, YCL004W, P25578); Phosphatidate cytidylyltransferase (CDS1, YBR029C, P38221); Cardiolipin synthase (CRD1, YDL142C, Q07560); Lipase 5 (TGL5, YOR081C, Q12043); Lipase 4 (TGL4, YKR089C, P36165); Phosphatidylglycerophosphatase GEP4, mitochondrial (GEP4, YHR100C, P38812); Taz1p (N1NWI7); Cld1p (N1P9W4); Mitochondrial distribution and morphology protein 35 (MDM35, YKL053C-A, O60200); Mitochondrial distribution and morphology protein 10 (MDM10, YAL010C, P18409); Maintenance of mitochondrial morphology protein 1 (MMM1, YLL006W, P41800); Mitochondrial distribution and morphology protein 34 (MDM34, YGL219C, P53083); Phosphatidate cytidylyltransferase, mitochondrial (TAM41, YGR046W, P53230); Protein UPS1, mitochondrial (UPS1, YLR193C, Q05776); Lysophosphatidic acid:oleoyl-CoA acyltransferase 1 (LOA1, YPR139C, Q06508); Mitochondrial distribution and morphology protein 12 (MDM12, YOL009C, Q92328)

## Metabolites
Coenzyme A; Glycerol 3-phosphate; Pyrophosphate; LPA(16:0/0:0); Cytidine triphosphate; Palmityl-CoA; Dihydroxyacetone phosphate; Cytidine monophosphate; NADPH; NADP; hexadec-2-enoyl-CoA; palmitoyl-CoA; hydron; water; phosphate; PA(16:0/16:1(9Z)); CL(14:0/16:1(11Z)/16:1(9Z)/18:1(11Z)); 1-MLCL(0:0/16:0/16:0/16:0); 2-MLCL(16:0/16:0/16:0/0:0); CDP-DG(14:0/16:1(11Z)); CDP-DG(16:1(9Z)/18:1(11Z)); PA(14:0/16:1(11Z)); PGP(14:0/16:1(11Z)); PG(14:0/16:1(11Z)); Glycerone phosphate

## Reactions of these enzymes among the pathway's metabolites
1. PA(14:0/16:1(11Z)) + Hydrogen Ion + Cytidine triphosphate => Pyrophosphate + CDP-DG(14:0/16:1(11Z)); enzyme: Phosphatidate cytidylyltransferase (CDS1), Phosphatidate cytidylyltransferase, mitochondrial (TAM41)
2. CDP-DG(14:0/16:1(11Z)) + Glycerol 3-phosphate => PGP(14:0/16:1(11Z)) + Hydrogen Ion + Cytidine monophosphate; enzyme: CDP-diacylglycerol--glycerol-3-phosphate 3-phosphatidyltransferase (PGS1)
3. PGP(14:0/16:1(11Z)) + Water => Phosphate + PG(14:0/16:1(11Z)); enzyme: Phosphatidylglycerophosphatase GEP4, mitochondrial (GEP4)
4. PG(14:0/16:1(11Z)) + CDP-DG(16:1(9Z)/18:1(11Z)) => Cytidine monophosphate + Hydrogen Ion + CL(14:0/16:1(11Z)/16:1(9Z)/18:1(11Z)); enzyme: Cardiolipin synthase (CRD1)
5. CL(14:0/16:1(11Z)/16:1(9Z)/18:1(11Z)) => 1-MLCL(0:0/16:0/16:0/16:0); enzyme: Cld1p (N1P9W4)
6. 2-MLCL(16:0/16:0/16:0/0:0) => CL(14:0/16:1(11Z)/16:1(9Z)/18:1(11Z)); enzyme: Taz1p (N1NWI7)